One subsystem of iPfal19 (maureencarey/paradigm), a genome-scale metabolic model of Plasmodium falciparum 3D7: 10 reactions and 4 genes.
The model file names no subsystems; reactions are grouped by the subsystem or pathway that their identifiers have in BiGG, VMH, KEGG or MetaCyc, so a group may be only a fragment of its pathway.

- Dihydroxyacetone_phosphate [mitochondria] <-> Dihydroxyacetone_phosphate [cytosol]. DHAPtmt, no gene assigned.
- ADP [cytosol] + ATP [mitochondria] -> ADP [mitochondria] + ATP [cytosol]. ATPADPex mt (EC 2.7.4.6), encoded by AAC1 [PF3D7_1037300] or AAC2 [PF3D7_1004800].
- hydroxide_ion [mitochondria] + Phosphate [cytosol] -> hydroxide_ion [cytosol] + Phosphate [mitochondria]. PIOHex mt, encoded by PIC [PF3D7_1202200].
- L_Alanine [mitochondria] <-> L_Alanine [cytosol]. ALALtmt, no gene assigned.
- L_Aspartate [mitochondria] + L_Glutamate [cytosol] -> L_Aspartate [cytosol] + L_Glutamate [mitochondria]. GLUASPtmt, no gene assigned.
- Protoheme [mitochondria] <-> Protoheme [cytosol]. PHEMEtmt, no gene assigned.
- Acetyl_CoA [cytosol] <-> Acetyl_CoA [mitochondria]. ACCOAtm, no gene assigned.
- Reduced_thioredoxin [cytosol] -> Reduced_thioredoxin [mitochondria]. trdrd_t, no gene assigned.
- 2_Oxoglutarate [mitochondria] + L_Malate [cytosol] -> 2_Oxoglutarate [cytosol] + L_Malate [mitochondria]. AKG_MALtmt, encoded by DTC [PF3D7_0823900].
- o2s [cytosol] -> o2s [mitochondria]. Superoxide anion transport via diffusion (mitochondria), no gene assigned.

Genes: AAC1, AAC2, PIC, DTC

Subsystem: Transport, Mitochondrial